A KEGG organism pathway
Organism: Brassica rapa (field mustard) (Eukaryotes > Plants > Eudicots > Mustard family) (part 6 of 14)
The steps and any description are KEGG's general ones. This genome's genes are matched to them by orthology.

Reaction sequence 76
1) Pectin <=> Pectate. Pectin + n H2O <=> n Methanol + Pectate (R02362, EC 3.1.1.11). Catalysed by pectinesterase: 103833059, 103833068, 103834248, 103834493, 103836237, 103836641, 103836758, 103836759, 103836760, 103836940, 103837162, 103837203, 103841916, 103842042, 103842123, 103842134, 103842766, 103843236, 103843688, 103844561, 103845005, 103845728, 103847061, 103847237, 103847348, 103848028, 103848519, 103848597, 103849657, 103849910, 103850654, 103851295, 103851871, 103852276, 103854159, 103854578, 103855601, 103857180, 103858168, 103858641, 103859103, 103859184, 103859565, 103860618, 103864284, 103864496, 103866198, 103866363, 103866866, 103870041, 103870718, 103870804, 103870875, 103870876, 103873248, 103873981, 103874504, 103875098.
2) Pectate <=> Digalacturonate. Pectate + H2O <=> Digalacturonate + Pectate (R02360, EC 3.2.1.15). Catalysed by polygalacturonase: 103827823, 103827827, 103830105, 103831059, 103834560, 103834581, 103836520, 103841655, 103841831, 103844104, 103846266, 103846471, 103849973, 103851024, 103851087, 103858104, 103858105, 103859255, 103859637, 103862427, 103863930, 103865908, 103866107, 103866108, 103866111, 103866112, 103866113, 103866173, 103866594, 103866751, 103866752, 103866753, 103869879, 103869880, 103870621.
3) Digalacturonate <=> D-Galacturonate. Digalacturonate + H2O <=> 2 D-Galacturonate (R07413, EC 3.2.1.67). Catalysed by galacturan 1,4-alpha-galacturonidase: 103828990, 103831485, 103835322, 103835323, 103836643, 103843737, 103844563, 103849010, 103849020, 103849039, 103857474, 103858475, 103859243, 103859245, 103860974, 103865247, 103865787, MF16 (103870629), 103870630, 103872502, 103874929, 103875023, 103875286, 117132119, 117132121, 117132135.

Reaction sequence 77
1) Ethanolamine <=> Ethanolamine phosphate. ATP + Ethanolamine <=> ADP + Ethanolamine phosphate (R01468, EC 2.7.1.82). Catalysed by ethanolamine kinase: 103829628; choline/ethanolamine kinase: 103831678, 103831902, 103838849, 103840026.
2) Ethanolamine phosphate <=> CDP-ethanolamine. CTP + Ethanolamine phosphate <=> Diphosphate + CDP-ethanolamine (R02038, EC 2.7.7.14). Catalysed by ethanolamine-phosphate cytidylyltransferase: 103857803, 103865679, 103867086, 103874581.
3) CDP-ethanolamine <=> Phosphatidylethanolamine. CDP-ethanolamine + 1,2-Diacyl-sn-glycerol <=> CMP + Phosphatidylethanolamine (R02057, EC 2.7.8.1). Catalysed by ethanolaminephosphotransferase: AAPT3 (103843045), 103854087, AAPT1 (103872056), 103875369.

Reaction sequence 78
1) Carbamoyl phosphate + L-Ornithine <=> L-Citrulline. Carbamoyl phosphate + L-Ornithine <=> Orthophosphate + L-Citrulline (R01398, EC 2.1.3.3). Catalysed by ornithine carbamoyltransferase: 103830654.
2) L-Citrulline + L-Aspartate <=> N-(L-Arginino)succinate. ATP + L-Citrulline + L-Aspartate <=> AMP + Diphosphate + N-(L-Arginino)succinate (R01954, EC 6.3.4.5). Catalysed by argininosuccinate synthase: LOC103861509 (103861509), LOC103862653 (103862653).
3) N-(L-Arginino)succinate <=> L-Arginine + Fumarate. N-(L-Arginino)succinate <=> Fumarate + L-Arginine (R01086, EC 4.3.2.1). Catalysed by argininosuccinate lyase: 103846769.

Reaction sequence 79
1) UDP-glucose <=> UDP-glucuronate. UDP-glucose + H2O + 2 NAD+ <=> UDP-glucuronate + 2 NADH + 2 H+ (R00286, EC 1.1.1.22). Catalysed by UDPglucose 6-dehydrogenase: 103840623, 103846408, 103850139, 103850986, 103856139, 103863829, 108872254.
2) UDP-glucuronate <=> UDP-D-xylose. UDP-glucuronate <=> UDP-D-xylose + CO2 (R01384, EC 4.1.1.35). Catalysed by UDP-glucuronate decarboxylase: 103829766, 103830371, 103841275, 103842085, 103851587, 103856639, 103858252, 103862773, 103863401, 103864918; UDP-apiose/xylose synthase: 103836401, 103843410, 103864808, 103871568.
3) UDP-D-xylose <=> UDP-L-arabinose. UDP-L-arabinose <=> UDP-D-xylose (R01473, EC 5.1.3.5). Catalysed by UDP-arabinose 4-epimerase: 103827897, 103834170, 103839173, 103840373, 103858314, 103867413.

Reaction sequence 80
1) D-Glucose 1-phosphate <=> UDP-glucose. Reaction R00289 (103855145, 103856241, 103842186, 103841505), as in step 1 of reaction sequence 48.
2) UDP-glucose <=> UDP-6-sulfoquinovose. UDP-glucose + Sulfite <=> UDP-6-sulfoquinovose + H2O (R05775, EC 3.13.1.1). Catalysed by UDP-sulfoquinovose synthase: 103850131, 103862211.
3) UDP-6-sulfoquinovose + 1,2-Diacyl-sn-glycerol <=> Sulfoquinovosyldiacylglycerol. UDP-6-sulfoquinovose + 1,2-Diacyl-sn-glycerol <=> Sulfoquinovosyldiacylglycerol + UDP (R06867). Catalysed by sulfoquinovosyltransferase: 103847496, 103855432, 117132429.

Reaction sequence 81
1) UDP-glucose <=> UDP-4-dehydro-6-deoxy-D-glucose. UDP-glucose <=> UDP-4-dehydro-6-deoxy-D-glucose + H2O (R00293, EC 4.2.1.76). Catalysed by UDP-glucose 4,6-dehydratase: 103832335, 103841815, 103868430, 103869992, 103871125, 103872486.
2) UDP-4-dehydro-6-deoxy-D-glucose <=> UDP-4-keto-rhamnose (R08704, EC 1.1.1.-, 5.1.3.-). Catalysed by 3,5-epimerase/4-reductase: 103838351, 103871990.
3) UDP-4-keto-rhamnose <=> UDP-L-rhamnose. UDP-4-keto-rhamnose + NADPH + H+ <=> UDP-L-rhamnose + NADP+ (R08705, EC 1.1.1.-). Catalysed by 3,5-epimerase/4-reductase: 103838351, 103871990.

Reaction sequence 82
1) myo-Inositol <=> D-Glucuronate. myo-Inositol + Oxygen <=> D-Glucuronate + H2O (R01184, EC 1.13.99.1). Catalysed by inositol oxygenase: 103828278, 103837984, 103849851, 103851813, 103872250.
2) D-Glucuronate <=> D-Glucuronate 1-phosphate. ATP + D-Glucuronate <=> ADP + D-Glucuronate 1-phosphate (R01476, EC 2.7.1.43). Catalysed by glucuronokinase: 103846481, 103858900.
3) D-Glucuronate 1-phosphate <=> UDP-glucuronate. UTP + D-Glucuronate 1-phosphate <=> Diphosphate + UDP-glucuronate (R01381, EC 2.7.7.64). Catalysed by UDP-sugar pyrophosphorylase: 103842186.

Reaction sequence 83
1) Sulfate <=> Adenylyl sulfate. ATP + Sulfate <=> Diphosphate + Adenylyl sulfate (R00529, EC 2.7.7.4). Catalysed by 3'-phosphoadenosine 5'-phosphosulfate synthase: 103827954, 103835822, 103859979, 103868958, 103871853, 103872801.
2) Adenylyl sulfate <=> Sulfite. AMP + Sulfite + Glutathione disulfide <=> Adenylyl sulfate + 2 Glutathione (R05717, EC 1.8.4.9). Catalysed by adenylyl-sulfate reductase (glutathione): 103839826, 103848153, 103859677, 103861274.
3) Sulfite <=> Hydrogen sulfide. Hydrogen sulfide + 6 Oxidized ferredoxin + 3 H2O <=> Sulfite + 6 Reduced ferredoxin + 6 H+ (R00859, EC 1.8.7.1). Catalysed by sulfite reductase (ferredoxin): 103847275, 103847432, 103859351.

Reaction sequence 84
1) L-Serine <=> O-Acetyl-L-serine. L-Serine + Acetyl-CoA <=> O-Acetyl-L-serine + CoA (R00586, EC 2.3.1.30). Catalysed by serine O-acetyltransferase: 103832545, 103845106, 103856800, 103868374, 103870196, 103871006, 103874110.
2) O-Acetyl-L-serine + Hydrogen sulfide <=> L-Cysteine. O-Acetyl-L-serine + Hydrogen sulfide <=> L-Cysteine + Acetate (R00897, EC 2.5.1.47). Catalysed by cysteine synthase: OASA4 (103833476), 103837317, 103837318, 103849160, 103854642, 103859070, 103862931, 103866104, 103866743, 103871013, 103871539; L-3-cyanoalanine synthase/ cysteine synthase: 103841966, 103862824.

Reaction sequence 85
1) L-Glutamate <=> gamma-L-Glutamyl-L-cysteine. ATP + L-Glutamate + L-Cysteine <=> ADP + Orthophosphate + gamma-L-Glutamyl-L-cysteine (R00894, EC 6.3.2.2). Catalysed by glutamate---cysteine ligase: 103860794, 103861359, 103861360.
2) gamma-L-Glutamyl-L-cysteine <=> Glutathione. ATP + gamma-L-Glutamyl-L-cysteine + Glycine <=> ADP + Orthophosphate + Glutathione (R00497, EC 6.3.2.3). Catalysed by glutathione synthase: 103837332, 103874543.

Reaction sequence 86
1) Sphingosine <=> Sphingosine 1-phosphate. Sphingosine + ATP <=> Sphingosine 1-phosphate + ADP (R01926, EC 2.7.1.91). Catalysed by sphingosine kinase: LOC103834191 (103834191), LOC103861234 (103861234).
2) Sphingosine 1-phosphate <=> Ethanolamine phosphate. Sphingosine 1-phosphate <=> Ethanolamine phosphate + Hexadecenal (R06516, EC 4.1.2.27). Catalysed by sphinganine-1-phosphate aldolase: 103835360.

Reaction sequence 87
1) Homogentisate + all-trans-Nonaprenyl diphosphate <=> 2-Methyl-6-solanyl-1,4-benzoquinol. Homogentisate + all-trans-Nonaprenyl diphosphate <=> 2-Methyl-6-solanyl-1,4-benzoquinol + Diphosphate + CO2 (R08782, EC 2.5.1.117). Catalysed by homogentisate solanesyltransferase: 103859421, 103870296.
2) 2-Methyl-6-solanyl-1,4-benzoquinol <=> Plastoquinol-9. S-Adenosyl-L-methionine + 2-Methyl-6-solanyl-1,4-benzoquinol <=> S-Adenosyl-L-homocysteine + Plastoquinol-9 (R10709, EC 2.1.1.295). Catalysed by MPBQ/MSBQ methyltransferase: 103830388.

Reaction sequence 88
1) L-Arabinose <=> beta-L-Arabinose 1-phosphate. ATP + L-Arabinose <=> ADP + beta-L-Arabinose 1-phosphate (R01754, EC 2.7.1.46). Catalysed by L-arabinokinase: 103845043, 103870085.
2) beta-L-Arabinose 1-phosphate <=> UDP-L-arabinose. UTP + beta-L-Arabinose 1-phosphate <=> Diphosphate + UDP-L-arabinose (R03077, EC 2.7.7.64). Catalysed by UDP-sugar pyrophosphorylase: 103842186.

Reaction sequence 89
1) GDP-mannose <=> GDP-4-dehydro-6-deoxy-D-mannose. GDP-mannose <=> GDP-4-dehydro-6-deoxy-D-mannose + H2O (R00888, EC 4.2.1.47). Catalysed by GDPmannose 4,6-dehydratase: 103829612, 103841032, 103855348, 103860697, 103872569.
2) GDP-4-dehydro-6-deoxy-D-mannose <=> GDP-L-fucose. GDP-L-fucose + NADP+ <=> GDP-4-dehydro-6-deoxy-D-mannose + NADPH + H+ (R05692, EC 1.1.1.271). Catalysed by GDP-L-fucose synthase: 103831806, 103872568.

Reaction sequence 90
1) L-Fucose <=> L-Fucose 1-phosphate. ATP + L-Fucose <=> ADP + L-Fucose 1-phosphate (R03161, EC 2.7.1.52). Catalysed by fucokinase / fucose-1-phosphate guanylyltransferase: 103843778.
2) L-Fucose 1-phosphate <=> GDP-L-fucose. GTP + L-Fucose 1-phosphate <=> Diphosphate + GDP-L-fucose (R01951, EC 2.7.7.30). Catalysed by fucokinase / fucose-1-phosphate guanylyltransferase: 103843778.

Reaction sequence 91 (genes listed for only part of it)
1) trans,trans-Farnesyl diphosphate <=> Presqualene diphosphate. 2 trans,trans-Farnesyl diphosphate <=> Diphosphate + Presqualene diphosphate (R00702, EC 2.5.1.21). Catalysed by farnesyl-diphosphate farnesyltransferase: 103834400, 103836007, 103836099, 103862364.
2) Presqualene diphosphate <=> Squalene. Presqualene diphosphate + NADPH + H+ <=> Diphosphate + Squalene + NADP+ (R02872, EC 2.5.1.21). Catalysed by farnesyl-diphosphate farnesyltransferase: 103834400, 103836007, 103836099, 103862364.
3) Squalene <=> (S)-2,3-Epoxysqualene. Squalene + Oxygen + [Reduced NADPH---hemoprotein reductase] <=> (S)-2,3-Epoxysqualene + [Oxidized NADPH---hemoprotein reductase] + H2O (R02874, EC 1.14.14.17). Catalysed by squalene monooxygenase: 103838611, 103842601, 103854873, 103854874, 103854876, 103857940, 103863546, 103864397, 103865842, 103874288, 103874805.
4) (S)-2,3-Epoxysqualene <=> Lanosterol. Reaction R03199. No gene is listed for this step.
5) Lanosterol <=> 4,4-Dimethyl-5alpha-cholesta-8,14,24-trien-3beta-ol. Lanosterol + 3 [Reduced NADPH---hemoprotein reductase] + 3 Oxygen <=> 4,4-Dimethyl-5alpha-cholesta-8,14,24-trien-3beta-ol + Formate + 3 [Oxidized NADPH---hemoprotein reductase] + 4 H2O (R05640, EC 1.14.14.154). Catalysed by sterol 14alpha-demethylase: 103836218, 103842743, 103871918.
6) 4,4-Dimethyl-5alpha-cholesta-8,14,24-trien-3beta-ol <=> 14-Demethyllanosterol. 14-Demethyllanosterol + NADP+ <=> 4,4-Dimethyl-5alpha-cholesta-8,14,24-trien-3beta-ol + NADPH + H+ (R05639, EC 1.3.1.70). Catalysed by Delta14-sterol reductase: 103850274, 103872154.
7) 14-Demethyllanosterol <=> 4alpha-Methylzymosterol-4-carboxylate. Reaction R07509. No gene is listed for this step.
8) 4alpha-Methylzymosterol-4-carboxylate <=> 3-Keto-4-methylzymosterol. Reaction R07494. No gene is listed for this step.
9) 3-Keto-4-methylzymosterol <=> 4alpha-Methylzymosterol. Reaction R07495. No gene is listed for this step.
10) 4alpha-Methylzymosterol <=> 4alpha-Carboxy-5alpha-cholesta-8,24-dien-3beta-ol. Reaction R12403. No gene is listed for this step.
11) 4alpha-Carboxy-5alpha-cholesta-8,24-dien-3beta-ol <=> Zymosterone. Reaction R12404. No gene is listed for this step.
12) Zymosterone <=> Zymosterol. Reaction R12405. No gene is listed for this step.
13) Zymosterol <=> 5alpha-Cholest-8-en-3beta-ol. Zymosterol + NADPH + H+ <=> 5alpha-Cholest-8-en-3beta-ol + NADP+ (R07498, EC 1.3.1.72). Catalysed by Delta24-sterol reductase: 103836950, 103869418.
14) 5alpha-Cholest-8-en-3beta-ol <=> Lathosterol. Lathosterol <=> 5alpha-Cholest-8-en-3beta-ol (R03353, EC 5.3.3.5). Catalysed by cholestenol Delta-isomerase: 103829457, 103872807.
15) Lathosterol <=> 7-Dehydrocholesterol. Lathosterol + 2 Ferrocytochrome b5 + Oxygen + 2 H+ <=> 7-Dehydrocholesterol + 2 Ferricytochrome b5 + 2 H2O (R07215, EC 1.14.19.20). Catalysed by Delta7-sterol 5-desaturase: 103843392, 103843402, 103858971, 103858974, 103870908.
16) 7-Dehydrocholesterol <=> Cholesterol. Cholesterol + NAD+ <=> 7-Dehydrocholesterol + NADH + H+ (R01451, EC 1.3.1.21). Catalysed by 7-dehydrocholesterol reductase: 103832876, 103848761. Alternatively: Cholesterol + NADP+ <=> 7-Dehydrocholesterol + NADPH + H+ (R01456, EC 1.3.1.21). Catalysed by 7-dehydrocholesterol reductase: 103832876, 103848761.

Reaction sequence 92
1) 1-Phosphatidyl-D-myo-inositol <=> (GlcNAc)1 (Ino-P)1. UDP-N-acetyl-D-glucosamine + 1-Phosphatidyl-D-myo-inositol <=> UDP + G00143 (R05916, EC 2.4.1.198). Catalysed by phosphatidylinositol N-acetylglucosaminyltransferase subunit A: 103847450; phosphatidylinositol N-acetylglucosaminyltransferase subunit H: 103862415, 103875346; phosphatidylinositol N-acetylglucosaminyltransferase subunit C: 103867402; phosphatidylinositol N-acetylglucosaminyltransferase subunit Q: 103841623; phosphatidylinositol N-acetylglucosaminyltransferase subunit P: 103865719, 103865721, 103867040; dolichol phosphate-mannose biosynthesis regulatory protein: 103852899, 117125614.
2) (GlcNAc)1 (Ino-P)1 <=> (GlcN)1 (Ino-P)1. G00143 + H2O <=> G00144 + Acetate (R05917, EC 3.5.1.89). Catalysed by N-acetylglucosaminylphosphatidylinositol deacetylase: 103830144, 103841710.
3) (GlcN)1 (Ino-P)1 <=> (GlcN)1 (Ino(acyl)-P)1. G00144 + Palmitoyl-CoA <=> G00145 + CoA (R05918, EC 2.3.-.-). Catalysed by glucosaminylphosphatidylinositol acyltransferase: 103858173.
4) (GlcN)1 (Ino(acyl)-P)1 <=> (GlcN)1 (Ino(acyl)-P)1 (Man)1. Dolichyl phosphate D-mannose + G00145 <=> Dolichyl phosphate + G00146 (R05919, EC 2.4.1.-). Catalysed by GPI mannosyltransferase 1 subunit M: 103851426; GPI mannosyltransferase 1 subunit X: 103827699.
5) (GlcN)1 (Ino(acyl)-P)1 (Man)1 <=> (GlcN)1 (Ino(acyl)-P)1 (Man)2. G00146 + Dolichyl phosphate D-mannose <=> G13128 + Dolichyl phosphate (R12350, EC 2.4.1.-). Catalysed by GPI mannosyltransferase 2: 103836203, 103843219.
6) (GlcN)1 (Ino(acyl)-P)1 (Man)2 <=> (GlcN)1 (Ino(acyl)-P)1 (Man)2 (EtN)1 (P)1. G13128 + Phosphatidylethanolamine <=> G00148 + 1,2-Diacyl-sn-glycerol (R12351, EC 2.7.-.-). Catalysed by GPI ethanolamine phosphate transferase 1: 103870975.
7) (GlcN)1 (Ino(acyl)-P)1 (Man)2 (EtN)1 (P)1 <=> (GlcN)1 (Ino(acyl)-P)1 (Man)3 (EtN)1 (P)1. Dolichyl phosphate D-mannose + G00148 <=> Dolichyl phosphate + G00149 (R05922, EC 2.4.1.-). Catalysed by GPI mannosyltransferase 3: 103850953.
8) (GlcN)1 (Ino(acyl)-P)1 (Man)3 (EtN)1 (P)1 <=> (GlcN)1 (Ino(acyl)-P)1 (Man)3 (EtN)2 (P)2. Phosphatidylethanolamine + G00149 <=> 1,2-Diacyl-sn-glycerol + G13044 (R08107, EC 2.7.-.-). Catalysed by GPI ethanolamine phosphate transferase 2/3 subunit F: 103836005, 103842867, 103872404; GPI ethanolamine phosphate transferase 3 subunit O: 103846261.
9) (GlcN)1 (Ino(acyl)-P)1 (Man)3 (EtN)2 (P)2 <=> (GlcN)1 (Ino(acyl)-P)1 (Man)3 (EtN)3 (P)3. Phosphatidylethanolamine + G13044 <=> 1,2-Diacyl-sn-glycerol + G13152 (R12702, EC 2.7.-.-). Catalysed by GPI ethanolamine phosphate transferase 2/3 subunit F: 103836005, 103842867, 103872404; ethanolamine phosphate transferase 2 subunit G: 103837881.

Reaction sequence 93 (genes listed for only part of it)
1) Malonyl-[acyl-carrier protein] <=> Malonyl-[acp] methyl ester. Reaction R09543. No gene is listed for this step.
2) Malonyl-[acp] methyl ester <=> 3-Ketoglutaryl-[acp] methyl ester. Malonyl-[acp] methyl ester + Malonyl-[acyl-carrier protein] <=> 3-Ketoglutaryl-[acp] methyl ester + CO2 + Acyl-carrier protein (R10115, EC 2.3.1.179). Catalysed by 3-oxoacyl-[acyl-carrier-protein] synthase II: 103827740, 103830674, 103831955, 103839618, 103852924, 103853696, 103860306, 103872929.
3) 3-Ketoglutaryl-[acp] methyl ester <=> 3-Hydroxyglutaryl-[acp] methyl ester. 3-Ketoglutaryl-[acp] methyl ester + NADPH + H+ <=> 3-Hydroxyglutaryl-[acp] methyl ester + NADP+ (R10116, EC 1.1.1.100). Catalysed by 3-oxoacyl-[acyl-carrier protein] reductase: 103828233, 103829087, 103835584, 103839059, 103845857, 103855205, 103863644.
4) 3-Hydroxyglutaryl-[acp] methyl ester <=> Enoylglutaryl-[acp] methyl ester. 3-Hydroxyglutaryl-[acp] methyl ester <=> Enoylglutaryl-[acp] methyl ester + H2O (R10117, EC 4.2.1.59). Catalysed by 3-hydroxyacyl-[acyl-carrier-protein] dehydratase: 103837905, 103850337, 103855855, 103864335.
5) Enoylglutaryl-[acp] methyl ester <=> Glutaryl-[acp] methyl ester. Enoylglutaryl-[acp] methyl ester + NADPH + H+ <=> Glutaryl-[acp] methyl ester + NADP+ (R10118, EC 1.3.1.10). Catalysed by enoyl-[acyl-carrier protein] reductase I: 103860354, 103860355.
6) Glutaryl-[acp] methyl ester <=> 3-Ketopimeloyl-[acp] methyl ester. Glutaryl-[acp] methyl ester + Malonyl-[acyl-carrier protein] <=> 3-Ketopimeloyl-[acp] methyl ester + CO2 + Acyl-carrier protein (R10119, EC 2.3.1.179). Catalysed by 3-oxoacyl-[acyl-carrier-protein] synthase II: 103827740, 103830674, 103831955, 103839618, 103852924, 103853696, 103860306, 103872929.
7) 3-Ketopimeloyl-[acp] methyl ester <=> 3-Hydroxypimeloyl-[acp] methyl ester. 3-Ketopimeloyl-[acp] methyl ester + NADPH + H+ <=> 3-Hydroxypimeloyl-[acp] methyl ester + NADP+ (R10120, EC 1.1.1.100). Catalysed by 3-oxoacyl-[acyl-carrier protein] reductase: 103828233, 103829087, 103835584, 103839059, 103845857, 103855205, 103863644.
8) 3-Hydroxypimeloyl-[acp] methyl ester <=> Enoylpimeloyl-[acp] methyl ester. 3-Hydroxypimeloyl-[acp] methyl ester <=> Enoylpimeloyl-[acp] methyl ester + H2O (R10121, EC 4.2.1.59). Catalysed by 3-hydroxyacyl-[acyl-carrier-protein] dehydratase: 103837905, 103850337, 103855855, 103864335.
9) Enoylpimeloyl-[acp] methyl ester <=> Pimeloyl-[acyl-carrier protein] methyl ester. Enoylpimeloyl-[acp] methyl ester + NADPH + H+ <=> Pimeloyl-[acyl-carrier protein] methyl ester + NADP+ (R10122, EC 1.3.1.10). Catalysed by enoyl-[acyl-carrier protein] reductase I: 103860354, 103860355.
10) Pimeloyl-[acyl-carrier protein] methyl ester <=> Pimeloyl-[acyl-carrier protein]. Reaction R09725. No gene is listed for this step.

Reaction sequence 94 (genes listed for only part of it)
1) L-Glutamyl-tRNA(Glu) <=> (S)-4-Amino-5-oxopentanoate. Reaction R04109 (103828941, 103838624, 103843327, 103871977, 103874126), as in step 2 of reaction sequence 19.
2) (S)-4-Amino-5-oxopentanoate <=> 5-Aminolevulinate. Reaction R02272 (103837478, 103873768), as in step 3 of reaction sequence 19.
3) 5-Aminolevulinate <=> Porphobilinogen. Reaction R00036 (103831513, 103847719), as in step 4 of reaction sequence 19.
4) Porphobilinogen <=> Hydroxymethylbilane. Reaction R00084 (103847145, 103850687, 103855770), as in step 5 of reaction sequence 19.
5) Hydroxymethylbilane <=> Uroporphyrinogen III. Reaction R03165 (103842139), as in step 6 of reaction sequence 19.
6) Uroporphyrinogen III <=> Coproporphyrinogen III. Reaction R03197 (103865812, 103869973), as in step 7 of reaction sequence 19.
7) Coproporphyrinogen III <=> Coproporphyrin III. Coproporphyrinogen III + 3 Oxygen <=> Coproporphyrin III + 3 Hydrogen peroxide (R04178, EC 1.3.3.15). Catalysed by protoporphyrinogen/coproporphyrinogen III oxidase: 103844594, 103846503.
8) Coproporphyrin III <=> Fe-coproporphyrin III. Fe-coproporphyrin III + 2 H+ <=> Coproporphyrin III + Fe2+ (R11329, EC 4.99.1.9). Catalysed by protoporphyrin/coproporphyrin ferrochelatase: 103842138, 117126194.
9) Fe-coproporphyrin III <=> Heme. Reaction R11522. No gene is listed for this step.

Reaction sequence 95 (genes listed for only part of it)
1) UDP-N-acetyl-alpha-D-glucosamine <=> UDP-3-O-(3-hydroxytetradecanoyl)-N-acetylglucosamine. (3R)-3-Hydroxytetradecanoyl-[acyl-carrier protein] + UDP-N-acetyl-alpha-D-glucosamine <=> Acyl-carrier protein + UDP-3-O-(3-hydroxytetradecanoyl)-N-acetylglucosamine (R04567, EC 2.3.1.129). Catalysed by UDP-N-acetylglucosamine acyltransferase: 103834710.
2) UDP-3-O-(3-hydroxytetradecanoyl)-N-acetylglucosamine <=> UDP-3-O-(3-hydroxytetradecanoyl)-D-glucosamine. UDP-3-O-(3-hydroxytetradecanoyl)-N-acetylglucosamine + H2O <=> UDP-3-O-(3-hydroxytetradecanoyl)-D-glucosamine + Acetate (R04587, EC 3.5.1.108). Catalysed by UDP-3-O-[3-hydroxymyristoyl] N-acetylglucosamine deacetylase: 103835438.
3) UDP-3-O-(3-hydroxytetradecanoyl)-D-glucosamine <=> UDP-2,3-bis(3-hydroxytetradecanoyl)glucosamine. UDP-3-O-(3-hydroxytetradecanoyl)-D-glucosamine + (3R)-3-Hydroxytetradecanoyl-[acyl-carrier protein] <=> UDP-2,3-bis(3-hydroxytetradecanoyl)glucosamine + Acyl-carrier protein (R04550, EC 2.3.1.191). Catalysed by UDP-3-O-[3-hydroxymyristoyl] glucosamine N-acyltransferase: 103839758.
4) UDP-2,3-bis(3-hydroxytetradecanoyl)glucosamine <=> Lipid X. Reaction R04549. No gene is listed for this step.
5) UDP-2,3-bis(3-hydroxytetradecanoyl)glucosamine + Lipid X <=> Lipid A disaccharide. UDP-2,3-bis(3-hydroxytetradecanoyl)glucosamine + Lipid X <=> UDP + Lipid A disaccharide (R04606, EC 2.4.1.182). Catalysed by lipid-A-disaccharide synthase: 103828530.
6) Lipid A disaccharide <=> 2,3,2'3'-Tetrakis(3-hydroxytetradecanoyl)-D-glucosaminyl-1,6-beta-D-glucosamine 1,4'-bisphosphate. ATP + Lipid A disaccharide <=> ADP + 2,3,2'3'-Tetrakis(3-hydroxytetradecanoyl)-D-glucosaminyl-1,6-beta-D-glucosamine 1,4'-bisphosphate (R04657, EC 2.7.1.130). Catalysed by tetraacyldisaccharide 4'-kinase: 103848868.
7) 2,3,2'3'-Tetrakis(3-hydroxytetradecanoyl)-D-glucosaminyl-1,6-beta-D-glucosamine 1,4'-bisphosphate <=> 3-Deoxy-D-manno-octulosonyl-lipid IV(A). 2,3,2'3'-Tetrakis(3-hydroxytetradecanoyl)-D-glucosaminyl-1,6-beta-D-glucosamine 1,4'-bisphosphate + CMP-3-deoxy-D-manno-octulosonate <=> 3-Deoxy-D-manno-octulosonyl-lipid IV(A) + CMP (R04658, EC 2.4.99.12). Catalysed by 3-deoxy-D-manno-octulosonic-acid transferase: 103847360.
8) 3-Deoxy-D-manno-octulosonyl-lipid IV(A) <=> KDO2-lipid IVA. 3-Deoxy-D-manno-octulosonyl-lipid IV(A) + CMP-3-deoxy-D-manno-octulosonate <=> KDO2-lipid IVA + CMP (R05074, EC 2.4.99.13). Catalysed by 3-deoxy-D-manno-octulosonic-acid transferase: 103847360.
9) KDO2-lipid IVA <=> Lauroyl-KDO2-lipid IV(A). Reaction R05146. No gene is listed for this step.
10) Lauroyl-KDO2-lipid IV(A) <=> KDO2-lipid A. Reaction R05075. No gene is listed for this step.

Reaction sequence 96 (genes listed for only part of it)
1) L-Glutamyl-tRNA(Glu) <=> (S)-4-Amino-5-oxopentanoate. Reaction R04109 (103828941, 103838624, 103843327, 103871977, 103874126), as in step 2 of reaction sequence 19.
2) (S)-4-Amino-5-oxopentanoate <=> 5-Aminolevulinate. Reaction R02272 (103837478, 103873768), as in step 3 of reaction sequence 19.
3) 5-Aminolevulinate <=> Porphobilinogen. Reaction R00036 (103831513, 103847719), as in step 4 of reaction sequence 19.
4) Porphobilinogen <=> Hydroxymethylbilane. Reaction R00084 (103847145, 103850687, 103855770), as in step 5 of reaction sequence 19.
5) Hydroxymethylbilane <=> Uroporphyrinogen III. Reaction R03165 (103842139), as in step 6 of reaction sequence 19.
6) Uroporphyrinogen III <=> Precorrin 2. 2 S-Adenosyl-L-methionine + Uroporphyrinogen III <=> 2 S-Adenosyl-L-homocysteine + Precorrin 2 (R03194, EC 2.1.1.107). Catalysed by uroporphyrin-III C-methyltransferase: 103864030.
7) Precorrin 2 <=> Sirohydrochlorin. Reaction R03947. No gene is listed for this step.
8) Sirohydrochlorin <=> Siroheme. Siroheme + 2 H+ <=> Fe2+ + Sirohydrochlorin (R02864, EC 4.99.1.4). Catalysed by sirohydrochlorin ferrochelatase: 103832890.

Reaction sequence 97 (genes listed for only part of it)
1) AMP <=> IMP. AMP + H2O <=> IMP + Ammonia (R00181, EC 3.5.4.6). Catalysed by AMP deaminase: 103865659, 103867125.
2) IMP <=> Inosine. IMP + H2O <=> Inosine + Orthophosphate (R01126, EC 3.1.3.5). Catalysed by 5'/3'-nucleotidase: 103830776, 103831786, 103833477, 103852812, 103871492.
3) From the substrate of step 1: AMP <=> Adenosine. AMP + H2O <=> Adenosine + Orthophosphate (R00183, EC 3.1.3.5). Catalysed by 5'/3'-nucleotidase: 103830776, 103831786, 103833477, 103852812, 103871492.
4) Adenosine <=> Inosine. Reaction R01560. No gene is listed for this step.
5) Inosine <=> Hypoxanthine. Reaction R01863. No gene is listed for this step.
6) Hypoxanthine <=> Xanthine. Hypoxanthine + NAD+ + H2O <=> Xanthine + NADH + H+ (R01768, EC 1.17.1.4). Catalysed by xanthine dehydrogenase/oxidase: LOC103833679 (103833679), LOC103836769 (103836769). Alternatively: Hypoxanthine + Oxygen + H2O <=> Xanthine + Hydrogen peroxide (R01769, EC 1.17.3.2). Catalysed by xanthine dehydrogenase/oxidase: LOC103833679, LOC103836769.
7) Xanthine <=> Urate. Xanthine + NAD+ + H2O <=> Urate + NADH + H+ (R02103, EC 1.17.1.4). Catalysed by xanthine dehydrogenase/oxidase: LOC103833679, LOC103836769. Alternatively: Xanthine + H2O + Oxygen <=> Urate + Hydrogen peroxide (R02107, EC 1.17.3.2). Catalysed by xanthine dehydrogenase/oxidase: LOC103833679, LOC103836769.

Reaction sequence 98 (genes listed for only part of it)
1) 4-Hydroxybenzoate + all-trans-Polyprenyl diphosphate <=> 4-Hydroxy-3-polyprenylbenzoate. all-trans-Polyprenyl diphosphate + 4-Hydroxybenzoate <=> 4-Hydroxy-3-polyprenylbenzoate + Diphosphate (R05000, EC 2.5.1.39). Catalysed by 4-hydroxybenzoate polyprenyltransferase: 103861340, 103861424.
2) 4-Hydroxy-3-polyprenylbenzoate <=> 3,4-Dihydroxy-5-polyprenylbenzoate. 4-Hydroxy-3-polyprenylbenzoate + 2 Reduced [2Fe-2S] ferredoxin + Oxygen + 2 H+ <=> 3,4-Dihydroxy-5-polyprenylbenzoate + 2 Oxidized [2Fe-2S] ferredoxin + H2O (R08770, EC 1.14.15.45). Catalysed by 4-hydroxy-3-polyprenylbenzoate 5-hydroxylase / 2-methoxy-6-polyprenylphenol 4-hydroxylase: 103828683.
3) 3,4-Dihydroxy-5-polyprenylbenzoate <=> 3-Methoxy-4-hydroxy-5-polyprenylbenzoate. 3,4-Dihydroxy-5-polyprenylbenzoate + S-Adenosyl-L-methionine <=> 3-Methoxy-4-hydroxy-5-polyprenylbenzoate + S-Adenosyl-L-homocysteine (R08771, EC 2.1.1.114). Catalysed by polyprenyldihydroxybenzoate methyltransferase / 3-demethylubiquinol 3-O-methyltransferase: 103865085.
4) 3-Methoxy-4-hydroxy-5-polyprenylbenzoate <=> 2-Polyprenyl-6-methoxyphenol. 3-Methoxy-4-hydroxy-5-polyprenylbenzoate <=> 2-Polyprenyl-6-methoxyphenol + CO2 (R08772, EC 4.1.1.130). Catalysed by 4-hydroxy-3-methoxy-5-polyprenylbenzoate decarboxylase: 103853939, 103875391.
5) 2-Polyprenyl-6-methoxyphenol <=> 2-Methoxy-6-all-trans-polyprenyl-1,4-benzoquinol. 2-Polyprenyl-6-methoxyphenol + 2 Reduced [2Fe-2S] ferredoxin + Oxygen + 2 H+ <=> 2-Methoxy-6-all-trans-polyprenyl-1,4-benzoquinol + 2 Oxidized [2Fe-2S] ferredoxin + H2O (R13426, EC 1.14.15.46). Catalysed by 4-hydroxy-3-polyprenylbenzoate 5-hydroxylase / 2-methoxy-6-polyprenylphenol 4-hydroxylase: 103828683.
6) 2-Methoxy-6-all-trans-polyprenyl-1,4-benzoquinol <=> 5-Methoxy-2-methyl-3-(all-trans-polyprenyl)benzene-1,4-diol. S-Adenosyl-L-methionine + 2-Methoxy-6-all-trans-polyprenyl-1,4-benzoquinol <=> S-Adenosyl-L-homocysteine + 5-Methoxy-2-methyl-3-(all-trans-polyprenyl)benzene-1,4-diol (R09737, EC 2.1.1.201). Catalysed by 2-methoxy-6-polyprenyl-1,4-benzoquinol methylase: 103845167, 103856761.
7) 5-Methoxy-2-methyl-3-(all-trans-polyprenyl)benzene-1,4-diol => 2-Polyprenyl-3-methyl-6-methoxy-1,4-benzoquinone. Reaction R13456. No gene is listed for this step.
8) 2-Polyprenyl-3-methyl-6-methoxy-1,4-benzoquinone <=> 2-Polyprenyl-3-methyl-5-hydroxy-6-methoxy-1,4-benzoquinone. Reaction R13408. No gene is listed for this step.
9) 2-Polyprenyl-3-methyl-5-hydroxy-6-methoxy-1,4-benzoquinone <=> Ubiquinone. 2-Polyprenyl-3-methyl-5-hydroxy-6-methoxy-1,4-benzoquinone + S-Adenosyl-L-methionine <=> Ubiquinone + S-Adenosyl-L-homocysteine (R08781, EC 2.1.1.64). Catalysed by polyprenyldihydroxybenzoate methyltransferase / 3-demethylubiquinol 3-O-methyltransferase: 103865085.

Reaction sequence 99 (genes listed for only part of it)
1) Campesterol <=> 22alpha-Hydroxy-campesterol. Campesterol + Oxygen + [Reduced NADPH---hemoprotein reductase] <=> 22alpha-Hydroxy-campesterol + [Oxidized NADPH---hemoprotein reductase] + H2O (R07445, EC 1.14.14.178). Catalysed by steroid 22S-hydroxylase: 103828198, 103840968; steroid 22S-hydroxylase: 103846487, 103850927.
2) 22alpha-Hydroxy-campesterol <=> (22S)-22-Hydroxycampest-4-en-3-one. 22alpha-Hydroxy-campesterol + [Reduced NADPH---hemoprotein reductase] + Oxygen <=> (22S)-22-Hydroxycampest-4-en-3-one + [Oxidized NADPH---hemoprotein reductase] + 2 H2O (R07446, EC 1.14.19.79). Catalysed by 3beta,22alpha-dihydroxysteroid 3-dehydrogenase: 103846910, 103850594, 103855637.
3) (22S)-22-Hydroxycampest-4-en-3-one <=> 22alpha-Hydroxy-5alpha-campestan-3-one. (22S)-22-Hydroxycampest-4-en-3-one + NADPH + H+ <=> 22alpha-Hydroxy-5alpha-campestan-3-one + NADP+ (R07447, EC 1.3.1.22). Catalysed by steroid 5-alpha-reductase: 103865646.
4) 22alpha-Hydroxy-5alpha-campestan-3-one <=> 3-Dehydro-6-deoxoteasterone. 22alpha-Hydroxy-5alpha-campestan-3-one + [Reduced NADPH---hemoprotein reductase] + Oxygen <=> 3-Dehydro-6-deoxoteasterone + [Oxidized NADPH---hemoprotein reductase] + H2O (R07791, EC 1.14.14.147). Catalysed by 3-epi-6-deoxocathasterone 23-monooxygenase: 103862467, 103868633; 3-epi-6-deoxocathasterone 23-monooxygenase: 103842602, 103870101.
5) 3-Dehydro-6-deoxoteasterone <=> 6-Deoxotyphasterol. Reaction R07473. No gene is listed for this step.
6) 6-Deoxotyphasterol <=> 6-Deoxocastasterone. Reaction R07474. No gene is listed for this step.
7) 6-Deoxocastasterone <=> 6alpha-Hydroxycastasterone. 6-Deoxocastasterone + Oxygen + [Reduced NADPH---hemoprotein reductase] <=> 6alpha-Hydroxycastasterone + H2O + [Oxidized NADPH---hemoprotein reductase] (R07450, EC 1.14.14.179). Catalysed by brassinosteroid 6-oxygenase: 103864167; brassinosteroid 6-oxygenase / brassinolide synthase: 103837220, 103854484, 103875063.
8) 6alpha-Hydroxycastasterone <=> Castasterone. 6alpha-Hydroxycastasterone + Oxygen + [Reduced NADPH---hemoprotein reductase] <=> Castasterone + 2 H2O + [Oxidized NADPH---hemoprotein reductase] (R07451, EC 1.14.14.179). Catalysed by brassinosteroid 6-oxygenase: 103864167; brassinosteroid 6-oxygenase / brassinolide synthase: 103837220, 103854484, 103875063.

Reaction sequence 100
1) Propanoyl-CoA <=> Propenoyl-CoA. Propanoyl-CoA + Oxygen <=> Propenoyl-CoA + Hydrogen peroxide (R12356, EC 1.3.3.6). Catalysed by acyl-CoA oxidase: 103837563, 103841125, 103844046, 103844048, 103844049, 103847601, 103857580, 103869185, 103873937, 117133757.
2) Propenoyl-CoA <=> 3-Hydroxypropionyl-CoA. 3-Hydroxypropionyl-CoA <=> Propenoyl-CoA + H2O (R03045, EC 4.2.1.17). Catalysed by enoyl-CoA hydratase: 103860839.

Name of this pathway: Metabolic pathways - Brassica rapa (field mustard)
KEGG pathway brp01100
